Reactions with no subsystem in Ectocarpus (part 1 of 13)
Subsystem of phaeogem Ectocarpus sp3 FEMALE, a genome-scale metabolic model of Ectocarpus. It holds 1086 reactions and 3630 genes.

1. (13E)-(15S)-11alpha,15-dihydroxy-9-oxoprost-13-enoate:NADP+
   prostaglandin E1 + NADP+ <=> 15-dehydro-prostaglandin E1 + NADPH + H+  (cytosol)
   Genes: (Ecto_sp3_F_contig16021_4124_1 and Ecto_sp3_F_contig6561_14618_1) or (Ecto_sp3_F_contig6561_14618_1) or (Ecto_sp3_F_contig16021_4124_1)

2. GDP-4-keto-6-deoxy-D-mannose-3,5-epimerase-4-reductase
   GDP-4-dehydro-α-D-rhamnose + NADPH + H+ => GDP-β-L-fucose + NADP+  (cytosol)
   Genes: Ecto_sp3_F_contig373_10315_1

3. GDP-L-Fuc:Asn-linked GlcNAc alpha1,3-fucosyltransferase
   GDP-β-L-fucose + Man3(GlcNAc)4-[protein] => a β-D-GlcNAc-(1→2)-α-D-Man-(1→3)-[β-D-GlcNAc-(1→2)-α-D-Man-(1→6)]-[β-D-Xyl-(1→2)]-β-D-Man-(1→4)-β-D-GlcNAc-(1→4)-[α-L-Fuc-(1→3)]-β-D-GlcNAc}-N-Asn-[protein] + H+ + GDP  (cytosol)
   Genes: Ecto_sp3_F_contig59_13828_1

4. GDP-L-fucose:polypeptide fucosyltransferase
   GDP-β-L-fucose + a [protein]-L-serine => GDP + a [protein]-3-O-α-L-fucosyl-L-serine + H+  (cytosol)
   Genes: (Ecto_sp3_F_contig167_4477_1) or (Ecto_sp3_F_contig11903_1555_1)

5. RXN-18238
   GDP-β-L-fucose + a type 4 histo-blood group antigen precursor disaccharide => an H type 4 histo-blood group antigen + GDP + H+  (cytosol)
   Genes: (Ecto_sp3_F_contig8703_16882_1) or (Ecto_sp3_F_contig458_11752_1)

6. RXN-18239
   GDP-β-L-fucose + a type 5 histo-blood group antigen precursor disaccharide => an H type 5 histo-blood group antigen + GDP + H+  (cytosol)
   Genes: (Ecto_sp3_F_contig458_11752_1) or (Ecto_sp3_F_contig8703_16882_1)

7. RXN-22953
   GDP-β-L-fucose + a [protein]-(L-serine/L-threonine) => GDP + a [protein]-3-O-α-L-fucosy-(L-serine/L-threonine) + H+  (cytosol)
   Genes: (Ecto_sp3_F_contig167_4477_1) or (Ecto_sp3_F_contig11903_1555_1)

8. RXN-22955
   GDP-β-L-fucose + a [protein with EGF-like domain]-(L-serine/L-threonine) => GDP + a [protein with EGF-like domain]-3-O-α-L-fucosy-(L-serine/L-threonine) + H+  (cytosol)
   Genes: (Ecto_sp3_F_contig167_4477_1) or (Ecto_sp3_F_contig11903_1555_1)

9. vitamin-K-epoxide reductase (warfarin-insensitive)
   L-dithiothreitol + vitamin K 2,3-epoxide => oxidized dithiothreitol + 3-hydroxy-2-methyl-3-phytyl-2,3-dihydronaphthoquinone  (cytosol)
   Genes: Ecto_sp3_F_contig826_16465_1

10. N,N-dimethylaniline,NADPH:oxygen oxidoreductase(N-oxide-forming)
   H+ + N,N-dimethylaniline + dioxygen + NADPH => N,N-dimethylaniline-N-oxide + H2O + NADP+  (cytosol)
   Genes: (Ecto_sp3_F_contig12689_2122_1) or (Ecto_sp3_F_contig19362_5664_1) or (Ecto_sp3_F_contig9134_17302_1) or (Ecto_sp3_F_contig5206_12805_1) or (Ecto_sp3_F_contig2114_6341_1) or (Ecto_sp3_F_contig13173_2424_1)

11. trans-1,2-dihydrobenzene-1,2-diol:NADP+ oxidoreductase
   (1R,2R)-cyclohexa-3,5-diene-1,2-diol + NADP+ <=> H+ + catechol + NADPH  (cytosol)
   Genes: (Ecto_sp3_F_contig897_17131_1) or (Ecto_sp3_F_contig5629_13445_1) or (Ecto_sp3_F_contig4258_11221_1)

12. (2S)-2-{[1-(R)-carboxyethyl]amino}pentanoate dehydrogenase (NAD+,
   H2O + NAD+ + (2S)-2-{[1-(R)-carboxyethyl]amino}pentanoate <=> L-norvaline + H+ + NADH + pyruvate  (cytosol)
   Genes: predicted_S_dermatodea_contig2082_5286_1_vs_Ecto-sp3_F_contig7072

13. alanine-oxo-acid transaminase
   L-alanine + a 2-oxo carboxylate <=> pyruvate + an L-amino acid  (cytosol)
   Genes: (Ecto_sp3_F_contig48_12158_1) or (Ecto_sp3_F_contig2632_7918_1 and Ecto_sp3_F_contig557_13335_1) or (Ecto_sp3_F_contig557_13335_1) or (Ecto_sp3_F_contig2632_7918_1) or (Ecto_sp3_F_contig56171_13424_1)

14. D-Alanine:2-oxoglutarate aminotransferase
   2-oxoglutarate + D-alanine <=> D-glutamate + pyruvate  (cytosol)
   Genes: Ecto_sp3_F_contig1162_1368_1

15. L-4-hydroxy-2-oxoglutarate aldolase
   (4S)-4-hydroxy-2-oxoglutarate <=> glyoxylate + pyruvate  (cytosol)
   Genes: Ecto_sp3_F_contig4445_11535_1

16. glycine dehydrogenase
   glyoxylate + ammonium + NADH + H+ => glycine + H2O + NAD+  (cytosol)
   Genes: Ecto_sp3_F_contig1163_1375_1

17. L-Allothreonine acetaldehyde-lyase
   L-allo-threonine <=> glycine + acetaldehyde  (cytosol)
   Genes: (Ecto_sp3_F_contig10893_809_1) or (Ecto_sp3_F_contig6304_14349_1) or (Ecto_sp3_F_contig10893_809_1 and Ecto_sp3_F_contig6304_14349_1)

18. S-adenosyl-L-methionine:glycine N-methyltransferase [N,N-dimethylglycine-forming]
   2 S-adenosyl-L-methionine + glycine => 2 S-adenosyl-L-homocysteine + N,N-dimethylglycine + 2 H+  (cytosol)
   Genes: (Ecto_sp3_F_contig16159_4192_1 and Ecto_sp3_F_contig11598_1345_1) or (Ecto_sp3_F_contig7261_15392_1) or (Ecto_sp3_F_contig16017_4119_1)

19. RXN-16889
   S-adenosyl-L-methionine + a [protein]-L-arginine <=> S-adenosyl-L-homocysteine + a [protein]-Nω-methyl-L-arginine + H+  (cytosol)
   Genes: (Ecto_sp3_F_contig937_17495_1) or (Ecto_sp3_F_contig1776_4963_1) or (Ecto_sp3_F_contig117_1420_1) or (Ecto_sp3_F_contig12110_1712_1) or (Ecto_sp3_F_contig5129_12691_1) or (Ecto_sp3_F_contig10578_567_1) or (Ecto_sp3_F_contig5246_12860_1) or (Ecto_sp3_F_contig2607_7844_1) or (Ecto_sp3_F_contig4712_12001_1) or (Ecto_sp3_F_contig28986_8586_1) or (Ecto_sp3_F_contig1067_638_1) or (Ecto_sp3_F_contig5129_12691_1 and Ecto_sp3_F_contig28986_8586_1) or (Ecto_sp3_F_contig1921_5592_1) or (Ecto_sp3_F_contig1750_4841_1)

20. S-adenosyl-L-methionine:glycine N-methyltransferase [betaine-forming]
   3 S-adenosyl-L-methionine + glycine => glycine betaine + 3 H+ + 3 S-adenosyl-L-homocysteine  (cytosol)
   Genes: (Ecto_sp3_F_contig16159_4192_1 and Ecto_sp3_F_contig11598_1345_1) or (Ecto_sp3_F_contig7261_15392_1) or (Ecto_sp3_F_contig16017_4119_1)

21. RXN-20407
   glycine + γ-L-glutamyl-D-alanine + ATP => norophthalmate + ADP + phosphate + H+  (cytosol)
   Genes: (Ecto_sp3_F_contig4525_11679_1) or (Ecto_sp3_F_contig4851_12262_1)

22. 4-hydroxy-L-threonine aldolase
   4-hydroxy-L-threonine <=> glycine + glycolaldehyde  (cytosol)
   Genes: (Ecto_sp3_F_contig6304_14349_1) or (Ecto_sp3_F_contig10893_809_1) or (Ecto_sp3_F_contig10893_809_1 and Ecto_sp3_F_contig6304_14349_1)

23. Glyoxylate:oxygen oxidoreductase
   glyoxylate + dioxygen + H2O => hydrogen peroxide + H+ + oxalate  (cytosol)
   Genes: Ecto_sp3_F_contig7553_15709_1

24. glyoxylate reductase (NADP+)
   glyoxylate + NADPH + H+ => glycolate + NADP+  (cytosol)
   Genes: (Ecto_sp3_F_contig12067_1676_1) or (Ecto_sp3_F_contig9660_17749_1) or (Ecto_sp3_F_contig8741_16921_1 and Ecto_sp3_F_contig8741_16920_1 and Ecto_sp3_F_contig9660_17749_1) or (Ecto_sp3_F_contig8741_16921_1 and Ecto_sp3_F_contig8741_16920_1)

25. RXN0-7229
   an electron-transfer quinone + glycolate => an electron-transfer quinol + glyoxylate  (cytosol)
   Genes: (predicted_C_okamuranus_07376_vs_Ecto-sp3_F_contig6744) or (predicted_C_tenellus_contig3960_1_1_vs_Ecto-sp3_F_contig6744) or (predicted_F_mitchelliae_contig7677_15533_1_vs_Ecto-sp3_F_contig6744)

26. RXN-15816
   an electron-transfer quinol [cytosol] + 2 an oxidized c-type cytochrome [extracellular] => an electron-transfer quinone [cytosol] + 2 H+ [cytosol] + 2 a reduced c-type cytochrome [extracellular]
   Genes: (Ecto_sp3_F_contig5714_13566_1) or (Ecto_sp3_F_contig4529_11685_1) or (Ecto_sp3_F_contig3232_9358_1) or (Ecto_sp3_F_contig17619_4900_1) or (Ecto_sp3_F_contig72_15312_1) or (Ecto_sp3_F_contig60_13957_1)

27. DPNH diaphorase
   an electron-transfer quinone + NADH + H+ => an electron-transfer quinol + NAD+  (cytosol)
   Genes: (Ecto_sp3_F_contig307_8994_1) or (Ecto_sp3_F_contig47975_12154_1) or (Ecto_sp3_F_contig7131_15226_1) or (Ecto_sp3_F_contig58121_13719_1) or (Ecto_sp3_F_contig65_14556_1) or (Ecto_sp3_F_contig981_17862_1) or (Ecto_sp3_F_contig58121_13719_1 and Ecto_sp3_F_contig65_14556_1)

28. NADH dehydrogenase (Menaquinone 7 & cpd00418 proton)
   an electron-transfer quinone + NAD(P)H + H+ => NAD(P)+ + an electron-transfer quinol  (cytosol)
   Genes: (Ecto_sp3_F_contig18263_5205_1) or (Ecto_sp3_F_contig5613_13418_1) or (Ecto_sp3_F_contig14428_3205_1)

29. 3beta-hydroxy-4beta-methyl-5alpha-cholest-7-ene-4alpha-
   3β-hydroxy-4β-methyl-5α-cholest-7-ene-4α-carboxylate + NAD(P)+ => 4α-methyl-5α-cholest-7-en-3-one + CO2 + NAD(P)H  (cytosol)
   Genes: (Ecto_sp3_F_contig6820_14904_1) or (Ecto_sp3_F_contig4766_12101_1) or (Ecto_sp3_F_contig6657_14719_1) or (Ecto_sp3_F_contig8623_16804_1 and Ecto_sp3_F_contig337_9631_1) or (Ecto_sp3_F_contig29770_8775_1)

30. NAD(P)H2:protein-disulfide oxidoreductase
   a protein with a disulfide bond + NAD(P)H + H+ => a protein with reduced L-cysteine residues + NAD(P)+  (cytosol)
   Genes: (Ecto_sp3_F_contig3369_9627_1) or (Ecto_sp3_F_contig17914_5032_1) or (Ecto_sp3_F_contig16465_4350_1) or (Ecto_sp3_F_contig458_11751_1) or (Ecto_sp3_F_contig15663_3915_1) or (Ecto_sp3_F_contig3127_9113_1) or (Ecto_sp3_F_contig18_5074_1) or (Ecto_sp3_F_contig423_11172_1) or (Ecto_sp3_F_contig27192_8132_1 and Ecto_sp3_F_contig873_16906_1) or (Ecto_sp3_F_contig2753_8229_1) or (Ecto_sp3_F_contig48163_12196_1) or (Ecto_sp3_F_contig6380_14427_1) or (Ecto_sp3_F_contig17393_4789_1) or (Ecto_sp3_F_contig601_13969_1) or (Ecto_sp3_F_contig11737_1447_1)

31. L-aspartate:NAD+ oxidoreductase (deaminating)
   L-aspartate + H2O + NAD(P)+ => ammonium + NAD(P)H + oxaloacetate + H+  (cytosol)
   Genes: Ecto_sp3_F_contig6472_14535_1

32. D-Glyceraldehyde-3-phosphate:NAD+ oxidoreductase(phosphorylating)
   D-glyceraldehyde 3-phosphate + phosphate + NAD(P)+ <=> 3-phospho-D-glyceroyl phosphate + NAD(P)H + H+  (cytosol)
   Genes: (Ecto_sp3_F_contig5925_13863_1) or (Ecto_sp3_F_contig11181_1038_1)

33. NADH:nitrate oxidoreductase
   nitrate + NAD(P)H + H+ => nitrite + H2O + NAD(P)+  (cytosol)
   Genes: (Ecto_sp3_F_contig212_6359_1) or (Ecto_sp3_F_contig11425_1213_1) or (Ecto_sp3_F_contig18045_5107_1) or (Ecto_sp3_F_contig33202_9536_1 and Ecto_sp3_F_contig11425_1213_1)

34. shikimate:NAD+ 3-oxidoreductase
   shikimate + NAD(P)+ => 3-dehydroshikimate + NAD(P)H + H+  (cytosol)
   Genes: Ecto_sp3_F_contig821_16410_1

35. nitric oxide dioxygenase
   2 nitric oxide + 2 dioxygen + NAD(P)H => 2 nitrate + NAD(P)+ + H+  (cytosol)
   Genes: (Ecto_sp3_F_contig15726_3948_1 and Ecto_sp3_F_contig518_12771_1) or (Ecto_sp3_F_contig24248_7317_1) or (Ecto_sp3_F_contig5993_13942_1) or (Ecto_sp3_F_contig8781_16948_1 and Ecto_sp3_F_contig11784_1475_1 and Ecto_sp3_F_contig14158_3060_1) or (Ecto_sp3_F_contig14158_3060_1) or (Ecto_sp3_F_contig15726_3948_1) or (Ecto_sp3_F_contig518_12771_1) or (Ecto_sp3_F_contig8781_16948_1) or (Ecto_sp3_F_contig10212_286_1)

36. RXN-14819
   D-glucopyranose 6-phosphate + NAD(P)+ => 6-phospho D-glucono-1,5-lactone + NAD(P)H + H+  (cytosol)
   Genes: (Ecto_sp3_F_contig6550_14608_1) or (Ecto_sp3_F_contig11496_1267_1) or (Ecto_sp3_F_contig2490_7502_1) or (Ecto_sp3_F_contig5343_13006_1) or (Ecto_sp3_F_contig8828_16995_1 and Ecto_sp3_F_contig11496_1267_1) or (Ecto_sp3_F_contig8828_16995_1) or (Ecto_sp3_F_contig31257_9109_1 and Ecto_sp3_F_contig5343_13006_1) or (Ecto_sp3_F_contig6550_14608_1 and Ecto_sp3_F_contig31257_9109_1 and Ecto_sp3_F_contig5343_13006_1)

37. NAD(P)H oxidase H2O2-forming
   NAD(P)H + H+ + dioxygen => NAD(P)+ + hydrogen peroxide  (cytosol)
   Genes: (Ecto_sp3_F_contig1108_959_1) or (Ecto_sp3_F_contig7521_15673_1) or (Ecto_sp3_F_contig13585_2685_1) or (Ecto_sp3_F_contig212_6359_1) or (Ecto_sp3_F_contig12044_1663_1) or (Ecto_sp3_F_contig18067_5117_1) or (Ecto_sp3_F_contig10743_700_1)

38. reduced-riboflavin:NADP+ oxidoreductase
   riboflavin + NAD(P)H + 2 H+ => reduced riboflavin + NAD(P)+  (cytosol)
   Genes: Ecto_sp3_F_contig13084_2360_1

39. Dus1p
   NAD(P)H + H+ + a uracil16 in tRNA => a 5,6-dihydrouracil16 in tRNA + NAD(P)+  (cytosol)
   Genes: (Ecto_sp3_F_contig400_10786_1) or (Ecto_sp3_F_contig6556_14613_1) or (Ecto_sp3_F_contig16860_4549_1) or (Ecto_sp3_F_contig101_183_1) or (Ecto_sp3_F_contig1544_3790_1)

40. Dus1p
   a uracil17 in tRNA + NAD(P)H + H+ => a 5,6-dihydrouracil17 in tRNA + NAD(P)+  (cytosol)
   Genes: (Ecto_sp3_F_contig16860_4549_1) or (Ecto_sp3_F_contig6556_14613_1) or (Ecto_sp3_F_contig1544_3790_1) or (Ecto_sp3_F_contig101_183_1) or (Ecto_sp3_F_contig400_10786_1)

41. Dus2p
   a uracil20 in tRNA + NAD(P)H + H+ => a 5,6-dihydrouracil20 in tRNA + NAD(P)+  (cytosol)
   Genes: (Ecto_sp3_F_contig101_183_1) or (Ecto_sp3_F_contig16860_4549_1) or (Ecto_sp3_F_contig2581_7760_1)

42. Dus3p
   a uracil47 in tRNA + NAD(P)H + H+ => a 5,6-dihydrouracil47 in tRNA + NAD(P)+  (cytosol)
   Genes: (Ecto_sp3_F_contig16251_4238_1) or (Ecto_sp3_F_contig58_13699_1) or (Ecto_sp3_F_contig593_13868_1) or (Ecto_sp3_F_contig5999_13949_1) or (Ecto_sp3_F_contig593_13868_1 and Ecto_sp3_F_contig5999_13949_1)

43. Dus4p
   a uracil20a in tRNA + NAD(P)H + H+ => a 5,6-dihydrouracil20a in tRNA + NAD(P)+  (cytosol)
   Genes: (predicted_Ecto_sp9_F_contig9558_17676_1_vs_Ecto-sp3_F_contig1359) or (predicted_F_mitchelliae_contig10188_203_1_vs_Ecto-sp3_F_contig1359) or (predicted_M_pyrifera_M_contig28067_9560_1_vs_Ecto-sp3_F_contig1359) or (predicted_P_lacustris_contig193_5409_1_vs_Ecto-sp3_F_contig1359)

44. Dus4p
   a uracil20b in tRNA + NAD(P)H + H+ => a 5,6-dihydrouracil20b in tRNA + NAD(P)+  (cytosol)
   Genes: (predicted_Ecto_sp9_F_contig9558_17676_1_vs_Ecto-sp3_F_contig1359) or (predicted_F_mitchelliae_contig10188_203_1_vs_Ecto-sp3_F_contig1359) or (predicted_M_pyrifera_M_contig28067_9560_1_vs_Ecto-sp3_F_contig1359) or (predicted_P_lacustris_contig193_5409_1_vs_Ecto-sp3_F_contig1359)

45. Squalene synthase
   2 (2E,6E)-farnesyl diphosphate + NAD(P)H + H+ => squalene + 2 diphosphate + NAD(P)+  (cytosol)
   Genes: (Ecto_sp3_F_contig1511_3596_1) or (Ecto_sp3_F_contig19240_5604_1)

46. RXN-17335
   aurachin C + dioxygen + NAD(P)H + H+ => 4-hydroxy-2-methyl-3-oxo-4-farnesyl-3,4-dihydroquinoline-1-oxide + NAD(P)+ + H2O  (cytosol)
   Genes: (Ecto_sp3_F_contig19120_5558_1 and Ecto_sp3_F_contig13400_2575_1) or (Ecto_sp3_F_contig2739_8182_1 and Ecto_sp3_F_contig6160_14170_1)

47. RXN-18345
   biliverdin-IX β + NAD(P)H + H+ => bilirubin-IX β + NAD(P)+  (cytosol)
   Genes: Ecto_sp3_F_contig13084_2360_1

48. RXN66-546
   (3R,5S)-3-hydroxy-1-pyrroline-5-carboxylate + 2 H+ + NAD(P)H => trans-4-hydroxy-L-proline + NAD(P)+  (cytosol)
   Genes: (Ecto_sp3_F_contig3194_9275_1) or (Ecto_sp3_F_contig81_16283_1) or (Ecto_sp3_F_contig16297_4257_1 and Ecto_sp3_F_contig3194_9275_1) or (Ecto_sp3_F_contig9386_17508_1) or (Ecto_sp3_F_contig16297_4257_1) or (Ecto_sp3_F_contig3194_9276_1) or (Ecto_sp3_F_contig10970_864_1) or (Ecto_sp3_F_contig3021_8903_1)

49. RXN-18433
   (R)-2-hydroxyglutarate + oxaloacetate <=> 2-oxoglutarate + (R)-malate  (cytosol)
   Genes: (Ecto_sp3_F_contig3494_9877_1 and Ecto_sp3_F_contig27666_8273_1) or (Ecto_sp3_F_contig5974_13916_1)

50. phytanoyl-CoA, 2-oxoglutarate:oxygen oxidoreductase
   phytanoyl-CoA + 2-oxoglutarate + dioxygen => 2-hydroxyphytanoyl-CoA + succinate + CO2  (cytosol)
   Genes: Ecto_sp3_F_contig244_7359_1

51. RXN-15378
   caldariellaquinone + succinate => caldariellaquinol + fumarate  (cytosol)
   Genes: (Ecto_sp3_F_contig477_12110_1 and Ecto_sp3_F_contig19734_5818_1) or (Ecto_sp3_F_contig16802_4525_1) or (Ecto_sp3_F_contig13328_2534_1) or (Ecto_sp3_F_contig19734_5818_1)

52. succinate:NAD+ oxidoreductase
   fumarate + NADH + H+ => succinate + NAD+  (cytosol)
   Genes: Ecto_sp3_F_contig448_11602_1

53. RXN-17810
   an N1-methyladenine in mRNA + dioxygen + 2-oxoglutarate <=> an adenine in mRNA + succinate + CO2 + formaldehyde  (cytosol)
   Genes: Ecto_sp3_F_contig2511_7571_1

54. RXN-17811
   an N6-methyladenine in mRNA + 2-oxoglutarate + dioxygen <=> an adenine in mRNA + formaldehyde + succinate + CO2  (cytosol)
   Genes: (Ecto_sp3_F_contig13399_2568_1) or (Ecto_sp3_F_contig6146_14153_1)

55. O-succinylhomoserine lyase (methanethiol)
   O-succinyl-L-homoserine + methanethiol <=> L-methionine + succinate + H+  (cytosol)
   Genes: (predicted_C_tenellus_contig13793_1_1_vs_Ecto-sp3_F_contig1626) or (predicted_C_tenellus_contig21565_2_2_vs_Ecto-sp3_F_contig1626)

56. Aminotransferase
   L-tryptophan + 4-(methylsulfanyl)-2-oxobutanoate <=> (indol-3-yl)pyruvate + L-methionine  (cytosol)
   Genes: Ecto_sp3_F_contig21_6283_1

57. L-methionine S-oxide reductase (H2O2)
   L-methionine + hydrogen peroxide => L-methionine S-oxide + H2O  (cytosol)

58. RXN0-6948
   L-methionine + acetyl-CoA => N-acetyl-L-methionine + CoA + H+  (cytosol)
   Genes: (Ecto_sp3_F_contig8902_17073_1) or (Ecto_sp3_F_contig18718_5402_1) or (Ecto_sp3_F_contig13203_2453_1) or (Ecto_sp3_F_contig10060_156_1)

59. RXN0-7187
   L-methionine + hydrogen peroxide => L-methionine-(S)-S-oxide + H2O  (cytosol)

60. L-methionine:thioredoxin-disulfide S-oxidoreductase
   L-methionine-(S)-S-oxide + a reduced thioredoxin => L-methionine + an oxidized thioredoxin + H2O  (cytosol)
   Genes: (Ecto_sp3_F_contig5787_13674_1) or (Ecto_sp3_F_contig14530_3263_1) or (Ecto_sp3_F_contig9413_17535_1) or (Ecto_sp3_F_contig8052_16232_1)

61. RXN0-7188
   L-methionine + hydrogen peroxide => L-methionine-(R)-S-oxide + H2O  (cytosol)

62. RXN-9944
   2 a reduced ferredoxin [iron-sulfur] cluster + an oxidized thioredoxin + 2 H+ => 2 an oxidized ferredoxin [iron-sulfur] cluster + a reduced thioredoxin  (cytosol)
   Genes: (predicted_Ecto_sp2_M_contig19581_5323_1_vs_Ecto-sp3_F_contig3) or (predicted_E_crouaniorum_2c_M_contig167_3653_1_vs_Ecto-sp3_F_contig3) or (predicted_Ecto_sp1_M_contig7432_15735_1_vs_Ecto-sp3_F_contig3) or (predicted_Ecto_sp12_S_contig37988_22667_1_vs_Ecto-sp3_F_contig3) or (predicted_Ecto_sp5_F_contig17328_4015_1_vs_Ecto-sp3_F_contig3)

63. 1.11.1.15-RXN
   a reduced thioredoxin + an organic hydroperoxide => an oxidized thioredoxin + H2O + an alcohol  (cytosol)
   Genes: (Ecto_sp3_F_contig1383_2828_1) or (Ecto_sp3_F_contig5554_13314_1) or (Ecto_sp3_F_contig5954_13895_1) or (Ecto_sp3_F_contig1440_3193_1) or (Ecto_sp3_F_contig5331_12990_1) or (Ecto_sp3_F_contig4175_11094_1) or (Ecto_sp3_F_contig6680_14742_1) or (Ecto_sp3_F_contig9303_17433_1) or (Ecto_sp3_F_contig1600_4110_1) or (Ecto_sp3_F_contig46_11795_1) or (Ecto_sp3_F_contig3_8830_1) or (Ecto_sp3_F_contig9169_17327_1) or (Ecto_sp3_F_contig14170_3067_1)

64. 3'-phosphoadenylyl-sulfate:alcohol sulfotransferase
   3'-phosphoadenylyl-sulfate + an alcohol => adenosine 3',5'-bisphosphate + an organosulfate + H+  (cytosol)
   Genes: Ecto_sp3_F_contig2255_6810_1 and Ecto_sp3_F_contig10900_814_1 and Ecto_sp3_F_contig12220_1788_1 and Ecto_sp3_F_contig2233_6750_1

65. Adenosine 3',5'-bisphosphate 3'(2')-phosphohydrolase
   adenosine 3',5'-bisphosphate + H2O => phosphate + AMP  (cytosol)
   Genes: (Ecto_sp3_F_contig9401_17527_1) or (Ecto_sp3_F_contig1599_4086_1)

66. holo-[acyl-carrier-protein] synthase
   an apo-AsbD acyl-carrier protein + CoA <=> adenosine 3',5'-bisphosphate + a holo-[AsbD acyl-carrier protein] + H+  (cytosol)
   Genes: (Ecto_sp3_F_contig272_8135_1) or (Ecto_sp3_F_contig580_13701_1) or (Ecto_sp3_F_contig272_8136_1)

67. holo-[acyl-carrier-protein] synthase
   an apo-[VibB aryl-carrier protein] + CoA <=> a holo-[VibB aryl-carrier protein] + adenosine 3',5'-bisphosphate + H+  (cytosol)
   Genes: (Ecto_sp3_F_contig580_13701_1) or (Ecto_sp3_F_contig272_8136_1) or (Ecto_sp3_F_contig272_8135_1)

68. MsrB
   a protein-L-methionine-(R)-S-oxide + a reduced thioredoxin => a [protein]-L-methionine + an oxidized thioredoxin + H2O  (cytosol)
   Genes: (Ecto_sp3_F_contig8785_16949_1) or (Ecto_sp3_F_contig8140_16339_1) or (Ecto_sp3_F_contig18023_5095_1) or (Ecto_sp3_F_contig690_14988_1) or (Ecto_sp3_F_contig1911_5553_1 and Ecto_sp3_F_contig50081_12504_1) or (Ecto_sp3_F_contig50081_12504_1) or (Ecto_sp3_F_contig8052_16232_1) or (Ecto_sp3_F_contig1920_5589_1) or (Ecto_sp3_F_contig1911_5553_1) or (Ecto_sp3_F_contig1128_1113_1)

69. S-adenosyl-L-methionine:arsenite As-methyltransferase
   2 S-adenosyl-L-methionine + arsenic triglutathione + H2O + 2 a reduced thioredoxin => dimethylarsinous acid + 2 S-adenosyl-L-homocysteine + 3 glutathione + 2 an oxidized thioredoxin + 2 H+  (cytosol)
   Genes: Ecto_sp3_F_contig2931_8672_1

70. protein-disulfide reductase (glutathione)
   2 glutathione + a protein with a disulfide bond => glutathione disulfide + a protein with reduced L-cysteine residues  (cytosol)
   Genes: (Ecto_sp3_F_contig40950_10950_1 and Ecto_sp3_F_contig3651_10176_1) or (Ecto_sp3_F_contig5415_13112_1) or (Ecto_sp3_F_contig14251_3104_1)

71. RXN-15348
   S-sulfanylglutathione + glutathione <=> hydrogen sulfide + glutathione disulfide  (cytosol)

72. RXN-22286
   hydrosulfide + H+ <=> hydrogen sulfide  (cytosol)

73. O-Succinyl-L-homoserine succinate-lyase (adding cysteine)
   O-succinyl-L-homoserine + hydrogen sulfide <=> L-homocysteine + H+ + succinate  (cytosol)
   Genes: (predicted_C_tenellus_contig13793_1_1_vs_Ecto-sp3_F_contig1626) or (predicted_C_tenellus_contig21565_2_2_vs_Ecto-sp3_F_contig1626)

74. S-Adenosyl-L-methionine:L-homocysteine S-methyltransferase
   S-adenosyl-L-methionine + L-homocysteine => L-methionine + S-adenosyl-L-homocysteine + H+  (cytosol)
   Genes: (Ecto_sp3_F_contig7111_15211_1) or (Ecto_sp3_F_contig19319_5652_1 and Ecto_sp3_F_contig1047_478_1) or (Ecto_sp3_F_contig30413_8943_1) or (Ecto_sp3_F_contig19319_5652_1) or (Ecto_sp3_F_contig1047_478_1) or (Ecto_sp3_F_contig19319_5652_1 and Ecto_sp3_F_contig16470_4352_1 and Ecto_sp3_F_contig1047_478_1) or (Ecto_sp3_F_contig5532_13289_1) or (Ecto_sp3_F_contig16470_4352_1) or (Ecto_sp3_F_contig11317_1139_1 and Ecto_sp3_F_contig23185_7025_1)

75. RXN-21393
   menaquinone-9 + succinate => menaquinol-9 + fumarate  (cytosol)
   Genes: (Ecto_sp3_F_contig13328_2534_1) or (Ecto_sp3_F_contig19734_5818_1) or (Ecto_sp3_F_contig16802_4525_1) or (Ecto_sp3_F_contig477_12110_1 and Ecto_sp3_F_contig19734_5818_1)

76. RXN-22643
   glutathione + fumarate => S-(2-succinyl)-glutathione  (cytosol)

77. succinate dehydrogenase (ubiquinone-6), mitochondrial
   ubiquinone-6 + succinate => ubiquinol-6 + fumarate  (cytosol)
   Genes: (Ecto_sp3_F_contig16802_4525_1) or (Ecto_sp3_F_contig19734_5818_1) or (Ecto_sp3_F_contig13328_2534_1) or (Ecto_sp3_F_contig477_12110_1 and Ecto_sp3_F_contig19734_5818_1)

78. DISULFOXRED-RXN
   a [disulfide-bond carrier protein] carrying a disulfide bond + a protein with reduced L-cysteine residues => a protein with a disulfide bond + a [disulfide-bond carrier protein] with reduced L-cysteine residues  (cytosol)
   Genes: (Ecto_sp3_F_contig15663_3915_1) or (Ecto_sp3_F_contig3127_9113_1) or (Ecto_sp3_F_contig50058_12501_1) or (Ecto_sp3_F_contig18_5074_1) or (Ecto_sp3_F_contig423_11172_1) or (Ecto_sp3_F_contig27192_8132_1 and Ecto_sp3_F_contig873_16906_1) or (Ecto_sp3_F_contig2301_6972_1) or (Ecto_sp3_F_contig10467_477_1) or (Ecto_sp3_F_contig1555_3852_1) or (Ecto_sp3_F_contig1542_3778_1 and Ecto_sp3_F_contig50058_12501_1) or (Ecto_sp3_F_contig458_11751_1) or (Ecto_sp3_F_contig599_13939_1) or (Ecto_sp3_F_contig1619_4208_1) or (Ecto_sp3_F_contig9303_17434_1) or (Ecto_sp3_F_contig4423_11502_1) or (Ecto_sp3_F_contig3802_10439_1) or (Ecto_sp3_F_contig89_17066_1) or (Ecto_sp3_F_contig880_16962_1) or (Ecto_sp3_F_contig601_13969_1) or (Ecto_sp3_F_contig3263_9426_1) or (Ecto_sp3_F_contig7712_15872_1) or (Ecto_sp3_F_contig11737_1447_1) or (Ecto_sp3_F_contig3941_10677_1) or (Ecto_sp3_F_contig132_2448_1) or (Ecto_sp3_F_contig14251_3104_1) or (Ecto_sp3_F_contig6380_14427_1) or (Ecto_sp3_F_contig16465_4350_1) or (Ecto_sp3_F_contig15027_3545_1) or (Ecto_sp3_F_contig4423_11501_1) or (Ecto_sp3_F_contig263_7911_1) or (Ecto_sp3_F_contig3087_9031_1) or (Ecto_sp3_F_contig55326_13290_1)

79. RXN-18092
   glutathione + glycyl-glycine => γ-L-glutamyl-glycylglycine + L-cysteinylglycine  (cytosol)
   Genes: Ecto_sp3_F_contig9002_17185_1

80. RXN-18402
   2-(glutathion-S-yl)-hydroquinone + glutathione => hydroquinone + glutathione disulfide  (cytosol)
   Genes: (Ecto_sp3_F_contig11603_1355_1) or (Ecto_sp3_F_contig1212_1723_1) or (Ecto_sp3_F_contig54453_13160_1) or (Ecto_sp3_F_contig1212_1723_1 and Ecto_sp3_F_contig54453_13160_1)

81. RXN-19611
   glutathione + 2,2-dichloroacetate => S-(2-chlorocarboxymethyl)-glutathione + chloride + H+  (cytosol)
   Genes: (Ecto_sp3_F_contig2306_6987_1) or (Ecto_sp3_F_contig9540_17643_1) or (Ecto_sp3_F_contig7710_15871_1) or (Ecto_sp3_F_contig231_6998_1) or (Ecto_sp3_F_contig8746_16924_1 and Ecto_sp3_F_contig33045_9504_1) or (Ecto_sp3_F_contig3941_10677_1) or (Ecto_sp3_F_contig20270_6031_1) or (Ecto_sp3_F_contig4108_10975_1) or (Ecto_sp3_F_contig4155_11058_1) or (Ecto_sp3_F_contig481_12185_1) or (Ecto_sp3_F_contig4297_11288_1) or (Ecto_sp3_F_contig1992_5886_1) or (Ecto_sp3_F_contig6115_14115_1) or (Ecto_sp3_F_contig880_16962_1) or (Ecto_sp3_F_contig5513_13266_1) or (Ecto_sp3_F_contig4460_11568_1) or (Ecto_sp3_F_contig8746_16924_1) or (Ecto_sp3_F_contig5752_13619_1) or (Ecto_sp3_F_contig2267_6850_1 and Ecto_sp3_F_contig2267_6851_1) or (Ecto_sp3_F_contig1688_4556_1) or (Ecto_sp3_F_contig11485_1254_1) or (Ecto_sp3_F_contig14251_3104_1) or (Ecto_sp3_F_contig2267_6851_1) or (Ecto_sp3_F_contig5513_13266_1 and Ecto_sp3_F_contig2267_6850_1 and Ecto_sp3_F_contig2267_6851_1) or (Ecto_sp3_F_contig33045_9504_1) or (Ecto_sp3_F_contig9473_17584_1) or (Ecto_sp3_F_contig2267_6850_1) or (Ecto_sp3_F_contig4423_11501_1) or (Ecto_sp3_F_contig36555_10185_1) or (Ecto_sp3_F_contig11485_1254_1 and Ecto_sp3_F_contig20284_6035_1) or (Ecto_sp3_F_contig5752_13621_1) or (Ecto_sp3_F_contig8936_17102_1 and Ecto_sp3_F_contig9172_17332_1 and Ecto_sp3_F_contig1314_2398_1) or (Ecto_sp3_F_contig1212_1723_1) or (Ecto_sp3_F_contig11603_1355_1) or (Ecto_sp3_F_contig20270_6031_1 and Ecto_sp3_F_contig5752_13621_1 and Ecto_sp3_F_contig5513_13266_1 and Ecto_sp3_F_contig2267_6850_1 and Ecto_sp3_F_contig2267_6851_1) or (Ecto_sp3_F_contig11485_1254_1 and Ecto_sp3_F_contig5752_13619_1 and Ecto_sp3_F_contig231_6998_1 and Ecto_sp3_F_contig20284_6035_1)

82. chloride transmembrane transporter
   chloride [cytosol] + H2O [cytosol] + ATP [cytosol] => chloride [extracellular] + phosphate [cytosol] + H+ [cytosol] + ADP [cytosol]
   Genes: (Ecto_sp3_F_contig11824_1503_1) or (Ecto_sp3_F_contig3944_10680_1) or (Ecto_sp3_F_contig1231_1848_1) or (Ecto_sp3_F_contig6316_14364_1) or (Ecto_sp3_F_contig18052_5110_1) or (Ecto_sp3_F_contig6113_14112_1) or (Ecto_sp3_F_contig39231_10645_1) or (Ecto_sp3_F_contig13343_2540_1) or (Ecto_sp3_F_contig13183_2433_1) or (Ecto_sp3_F_contig8815_16980_1) or (Ecto_sp3_F_contig3183_9243_1 and Ecto_sp3_F_contig2440_7360_1) or (Ecto_sp3_F_contig1416_3062_1) or (Ecto_sp3_F_contig1957_5755_1) or (Ecto_sp3_F_contig7398_15533_1 and Ecto_sp3_F_contig28076_8371_1 and Ecto_sp3_F_contig20746_6200_1) or (Ecto_sp3_F_contig4570_11739_1) or (Ecto_sp3_F_contig12340_1875_1) or (Ecto_sp3_F_contig13941_2892_1) or (Ecto_sp3_F_contig20746_6200_1) or (Ecto_sp3_F_contig17808_4980_1) or (Ecto_sp3_F_contig3685_10234_1) or (Ecto_sp3_F_contig12011_1640_1) or (Ecto_sp3_F_contig924_17381_1) or (Ecto_sp3_F_contig12068_1677_1) or (Ecto_sp3_F_contig2327_7050_1 and Ecto_sp3_F_contig6362_14413_1 and Ecto_sp3_F_contig10883_799_1 and Ecto_sp3_F_contig43811_11434_1)

83. ATP phosphohydrolase (channel-conductance-controlling)
   chloride [cytosol] + ATP [cytosol] + H2O [cytosol] <=> chloride [extracellular] + ADP [cytosol] + phosphate [cytosol] + H+ [cytosol]
   Genes: Ecto_sp3_F_contig2327_7050_1 and Ecto_sp3_F_contig6362_14413_1 and Ecto_sp3_F_contig10883_799_1 and Ecto_sp3_F_contig43811_11434_1

84. CPO
   an organic molecule + chloride + hydrogen peroxide + H+ => an organochlorine compound + 2 H2O  (cytosol)
   Genes: Ecto_sp3_F_contig8650_16828_1

85. RXN-19612
   S-(2-chlorocarboxymethyl)-glutathione + H2O => chloride + glyoxylate + glutathione + H+  (cytosol)

86. protein-disulfide reductase (glutathione)
   2 glutathione + S-sulfo-L-cysteine => glutathione disulfide + L-cysteine + sulfite + H+  (cytosol)
   Genes: (Ecto_sp3_F_contig40950_10950_1 and Ecto_sp3_F_contig3651_10176_1) or (Ecto_sp3_F_contig5415_13112_1) or (Ecto_sp3_F_contig14251_3104_1)

87. RXN-20037
   L-cysteine + a carboxy-adenylated-[ThiS sulfur-carrier protein] + a reduced two electron carrier => L-alanine + a thiocarboxylated-[ThiS sulfur-carrier protein] + AMP + an oxidized electron carrier + 2 H+  (cytosol)
   Genes: (Ecto_sp3_F_contig5648_13468_1) or (Ecto_sp3_F_contig653_14586_1) or (Ecto_sp3_F_contig5593_13384_1) or (Ecto_sp3_F_contig3300_9498_1) or (Ecto_sp3_F_contig175_4837_1) or (Ecto_sp3_F_contig175_4837_1 and Ecto_sp3_F_contig55294_13281_1) or (Ecto_sp3_F_contig55294_13281_1)

88. (25R)-3alpha,7alpha,12alpha-trihydroxy-5beta-cholestan-26-oyl-CoA:acceptor 24-oxidoreductase (24R-hydroxylating)
   (25R)-3α,7α,12α-trihydroxy-5β-cholestanoyl-CoA + H2O + an oxidized electron carrier <=> (24R,25R)-3α,7α,12α,24-tetrahydroxy-5β-cholestanoyl CoA + a reduced two electron carrier  (cytosol)
   Genes: (Ecto_sp3_F_contig31948_9277_1) or (Ecto_sp3_F_contig4850_12260_1)

89. cholesterol 25-hydroxylase
   cholesterol + a reduced two electron carrier + dioxygen => 25-hydroxycholesterol + an oxidized electron carrier + H2O  (cytosol)
   Genes: Ecto_sp3_F_contig4841_12243_1 and Ecto_sp3_F_contig19099_5540_1

90. 2-hydroxyglutarate dehydrogenase
   (S)-2-hydroxyglutarate + an oxidized electron carrier <=> 2-oxoglutarate + a reduced two electron carrier  (cytosol)
   Genes: (Ecto_sp3_F_contig2609_7852_1) or (Ecto_sp3_F_contig3494_9877_1) or (Ecto_sp3_F_contig3494_9877_1 and Ecto_sp3_F_contig27666_8273_1) or (Ecto_sp3_F_contig5974_13916_1)

91. aspartate beta-hydroxylase
   a [protein]-L-aspartate + dioxygen + 2-oxoglutarate => succinate + CO2 + a [protein]-3-hydroxy-L-aspartate  (cytosol)
   Genes: (Ecto_sp3_F_contig17905_5029_1) or (Ecto_sp3_F_contig3757_10357_1) or (Ecto_sp3_F_contig4304_11299_1) or (Ecto_sp3_F_contig3229_9350_1) or (Ecto_sp3_F_contig4999_12479_1) or (Ecto_sp3_F_contig3358_9605_1) or (Ecto_sp3_F_contig1428_3123_1) or (Ecto_sp3_F_contig751_15657_1)

92. collagen proline hydroxylase
   a [hypoxia inducible factor (HIF) α subunit]-L-proline + 2-oxoglutarate + dioxygen => a [hypoxia inducible factor (HIF) α subunit]-trans 4-hyroxy-L-proline + succinate + CO2  (cytosol)
   Genes: (Ecto_sp3_F_contig5065_12592_1) or (Ecto_sp3_F_contig4236_11184_1)

93. HIF hydroxylase
   dioxygen + a [hypoxia inducible factor (HIF) α subunit]-L-asparagine + 2-oxoglutarate => a [hypoxia inducible factor (HIF) α subunit]-(3S)-hydroxy-L-asparagine + succinate + CO2  (cytosol)
   Genes: (Ecto_sp3_F_contig643_14489_1) or (Ecto_sp3_F_contig147_3357_1) or (Ecto_sp3_F_contig245_7394_1)

94. DNA oxidative demethylase
   a methylated nucleobase within DNA + dioxygen + 2-oxoglutarate => a nucleobase within DNA + CO2 + formaldehyde + succinate  (cytosol)
   Genes: (Ecto_sp3_F_contig2511_7571_1) or (Ecto_sp3_F_contig1254_2018_1) or (Ecto_sp3_F_contig13399_2568_1) or (Ecto_sp3_F_contig179_5022_1) or (Ecto_sp3_F_contig6146_14153_1) or (Ecto_sp3_F_contig14513_3251_1 and Ecto_sp3_F_contig3922_10644_1 and Ecto_sp3_F_contig2049_6107_1 and Ecto_sp3_F_contig13374_2557_1 and Ecto_sp3_F_contig3267_9432_1) or (Ecto_sp3_F_contig6986_15073_1)

95. [histone-H3]-lysine-36 demethylase
   a [histone H3] N6,N6-dimethyl-L-lysine-36 + 2 2-oxoglutarate + 2 dioxygen => a [histone H3]-L-lysine-36 + 2 succinate + 2 formaldehyde + 2 CO2  (cytosol)
   Genes: (Ecto_sp3_F_contig14530_3263_1) or (Ecto_sp3_F_contig643_14489_1) or (Ecto_sp3_F_contig9413_17535_1) or (Ecto_sp3_F_contig5787_13674_1) or (Ecto_sp3_F_contig741_15554_1) or (Ecto_sp3_F_contig5122_12681_1) or (Ecto_sp3_F_contig9741_17810_1) or (Ecto_sp3_F_contig3011_8880_1) or (Ecto_sp3_F_contig147_3357_1) or (Ecto_sp3_F_contig58870_13809_1) or (Ecto_sp3_F_contig3128_9118_1) or (Ecto_sp3_F_contig245_7394_1) or (Ecto_sp3_F_contig529_12930_1) or (Ecto_sp3_F_contig27842_8311_1) or (Ecto_sp3_F_contig12725_2150_1 and Ecto_sp3_F_contig58870_13809_1) or (Ecto_sp3_F_contig147_3357_1 and Ecto_sp3_F_contig27842_8311_1 and Ecto_sp3_F_contig245_7394_1) or (Ecto_sp3_F_contig147_3357_1 and Ecto_sp3_F_contig27842_8311_1) or (Ecto_sp3_F_contig12725_2150_1) or (Ecto_sp3_F_contig4297_11289_1 and Ecto_sp3_F_contig20657_6166_1) or (Ecto_sp3_F_contig14565_3284_1) or (Ecto_sp3_F_contig17316_4757_1 and Ecto_sp3_F_contig17103_4670_1)

96. RXN-20619
   3 S-adenosyl-L-methionine + a [histone H3]-L-lysine-36 => 3 S-adenosyl-L-homocysteine + a [histone H3] N6,N6,N6-trimethyl-L-lysine-36 + 3 H+  (cytosol)
   Genes: (Ecto_sp3_F_contig1468_3347_1) or (Ecto_sp3_F_contig12652_2097_1) or (Ecto_sp3_F_contig7045_15138_1) or (Ecto_sp3_F_contig8627_16809_1) or (Ecto_sp3_F_contig805_16226_1) or (Ecto_sp3_F_contig6099_14090_1) or (Ecto_sp3_F_contig760_15760_1) or (Ecto_sp3_F_contig2307_6990_1) or (Ecto_sp3_F_contig6872_14957_1) or (Ecto_sp3_F_contig684_14922_1 and Ecto_sp3_F_contig14642_3333_1) or (Ecto_sp3_F_contig20369_6058_1) or (Ecto_sp3_F_contig15049_3561_1 and Ecto_sp3_F_contig39841_10748_1) or (Ecto_sp3_F_contig2563_7718_1 and Ecto_sp3_F_contig14423_3204_1) or (Ecto_sp3_F_contig4759_12087_1) or (Ecto_sp3_F_contig8553_16745_1) or (Ecto_sp3_F_contig10927_828_1) or (Ecto_sp3_F_contig13253_2483_1) or (Ecto_sp3_F_contig16_4097_1) or (Ecto_sp3_F_contig5556_13316_1) or (Ecto_sp3_F_contig530_12947_1) or (Ecto_sp3_F_contig7186_15293_1 and Ecto_sp3_F_contig1716_4692_1 and Ecto_sp3_F_contig5132_12695_1) or (Ecto_sp3_F_contig24232_7311_1) or (Ecto_sp3_F_contig7053_15149_1) or (Ecto_sp3_F_contig1311_2380_1) or (Ecto_sp3_F_contig6230_14261_1) or (Ecto_sp3_F_contig4724_12027_1 and Ecto_sp3_F_contig12951_2282_1) or (Ecto_sp3_F_contig6475_14537_1) or (Ecto_sp3_F_contig5111_12659_1) or (Ecto_sp3_F_contig4155_11058_1) or (Ecto_sp3_F_contig16_4098_1) or (Ecto_sp3_F_contig5839_13749_1 and Ecto_sp3_F_contig11732_1445_1 and Ecto_sp3_F_contig2033_6047_1) or (Ecto_sp3_F_contig12652_2097_1 and Ecto_sp3_F_contig45441_11708_1) or (Ecto_sp3_F_contig4444_11532_1) or (Ecto_sp3_F_contig5839_13749_1) or (Ecto_sp3_F_contig4759_12088_1 and Ecto_sp3_F_contig4759_12087_1) or (Ecto_sp3_F_contig11732_1445_1 and Ecto_sp3_F_contig2033_6047_1) or (Ecto_sp3_F_contig20459_6095_1) or (Ecto_sp3_F_contig5784_13670_1) or (Ecto_sp3_F_contig8110_16302_1) or (Ecto_sp3_F_contig4724_12027_1) or (Ecto_sp3_F_contig20707_6183_1) or (Ecto_sp3_F_contig5275_12910_1) or (Ecto_sp3_F_contig27340_8165_1 and Ecto_sp3_F_contig2307_6990_1) or (Ecto_sp3_F_contig4526_11680_1) or (Ecto_sp3_F_contig11787_1476_1) or (Ecto_sp3_F_contig12951_2282_1) or (Ecto_sp3_F_contig9905_17941_1) or (Ecto_sp3_F_contig5099_12637_1) or (Ecto_sp3_F_contig3015_8890_1) or (Ecto_sp3_F_contig3742_10334_1) or (Ecto_sp3_F_contig5893_13822_1) or (Ecto_sp3_F_contig3409_9715_1) or (Ecto_sp3_F_contig14423_3204_1) or (Ecto_sp3_F_contig21611_6501_1) or (Ecto_sp3_F_contig24168_7292_1) or (Ecto_sp3_F_contig39841_10748_1) or (Ecto_sp3_F_contig7756_15901_1) or (Ecto_sp3_F_contig15049_3561_1) or (Ecto_sp3_F_contig1716_4692_1) or (Ecto_sp3_F_contig14642_3333_1) or (Ecto_sp3_F_contig1716_4691_1) or (Ecto_sp3_F_contig15044_3559_1) or (Ecto_sp3_F_contig2033_6047_1) or (Ecto_sp3_F_contig5132_12695_1) or (Ecto_sp3_F_contig8954_17117_1) or (Ecto_sp3_F_contig7241_15368_1) or (Ecto_sp3_F_contig10927_828_1 and Ecto_sp3_F_contig5556_13316_1) or (Ecto_sp3_F_contig584_13750_1) or (Ecto_sp3_F_contig27090_8105_1) or (Ecto_sp3_F_contig15044_3559_1 and Ecto_sp3_F_contig24168_7292_1) or (Ecto_sp3_F_contig6402_14458_1) or (Ecto_sp3_F_contig8283_16484_1) or (Ecto_sp3_F_contig503_12546_1) or (Ecto_sp3_F_contig957_17668_1 and Ecto_sp3_F_contig315_9171_1 and Ecto_sp3_F_contig957_17669_1) or (Ecto_sp3_F_contig684_14922_1) or (Ecto_sp3_F_contig1197_1604_1) or (Ecto_sp3_F_contig45441_11708_1) or (Ecto_sp3_F_contig3886_10584_1) or (Ecto_sp3_F_contig7186_15293_1) or (Ecto_sp3_F_contig7186_15293_1 and Ecto_sp3_F_contig1716_4692_1) or (Ecto_sp3_F_contig53_12943_1) or (Ecto_sp3_F_contig11019_907_1) or (Ecto_sp3_F_contig3973_10726_1) or (Ecto_sp3_F_contig790_16059_1)